One subsystem of Parageobacillus_toebii_MAG_02__testmultiplegenomes_RAST_fbamodel_SEED_model (TheMEMOLab/SalmonMicrobialGenomeAtlas_SMGA), a genome-scale metabolic model of Parageobacillus toebii: 12 reactions and 10 genes.
The model file names no subsystems; reactions are grouped by the subsystem or pathway that their identifiers have in BiGG, VMH, KEGG or MetaCyc, so a group may be only a fragment of its pathway.

- NADP + 2-C-methyl-D-erythritol4-phosphate <-> NADPH + H+ + 1-deoxy-D-xylulose5-phosphate in the cytosol_0. 1-Deoxy-D-xylulose-5-phosphate isomeroreductase (EC 1.1.1.267), encoded by Parageobacillus_toebii_MAG_02__testmultiplegenomes.RAST.CDS.2876.
- NADH + H+ + 1-Hydroxy-2-methyl-2-butenyl 4-diphosphate -> H2O + NAD + DMAPP in the cytosol_0. 1-hydroxy-2-methyl-2-(E)-butenyl 4-diphosphate reductase (dmpp) (EC 1.17.1.2), encoded by Parageobacillus_toebii_MAG_02__testmultiplegenomes.RAST.CDS.1441.
- Isopentenyldiphosphate <-> DMAPP in the cytosol_0. Isopentenyl-diphosphate delta3-delta2-isomerase (EC 5.3.3.2), encoded by Parageobacillus_toebii_MAG_02__testmultiplegenomes.RAST.CDS.2053.
- Isopentenyldiphosphate + DMAPP -> PPi + H+ + Geranyldiphosphate in the cytosol_0. Dimethylallyl-diphosphate:isopentenyl-diphosphate (EC 2.5.1.1), encoded by Parageobacillus_toebii_MAG_02__testmultiplegenomes.RAST.CDS.816.
- Isopentenyldiphosphate + Geranyldiphosphate -> PPi + H+ + Farnesyldiphosphate in the cytosol_0. Geranyl-diphosphate:isopentenyl-diphosphate geranyltrans-transferase (EC 2.5.1.10), encoded by Parageobacillus_toebii_MAG_02__testmultiplegenomes.RAST.CDS.1891 or Parageobacillus_toebii_MAG_02__testmultiplegenomes.RAST.CDS.816.
- 5 Isopentenyldiphosphate + Farnesyldiphosphate -> 5 PPi + 5 H+ + Farnesylfarnesylgeraniol in the cytosol_0. 2E 6E farnesyl diphosphate isopentenyl diphosphate farnesyltranstransferase adding 5 isopentenyl units (EC 2.5.1.90), encoded by Parageobacillus_toebii_MAG_02__testmultiplegenomes.RAST.CDS.816.
- 4 Isopentenyldiphosphate + Farnesyldiphosphate -> 4 PPi + 4 H+ + all-trans-Heptaprenyl diphosphate in the cytosol_0. (2E,6E)-farnesyl-diphosphate:isopentenyl-diphosphate farnesyltranstransferase (adding 4 isopentenyl units) (EC 2.5.1.30), encoded by Parageobacillus_toebii_MAG_02__testmultiplegenomes.RAST.CDS.2069 or Parageobacillus_toebii_MAG_02__testmultiplegenomes.RAST.CDS.2071.
- CTP + 2-C-methyl-D-erythritol4-phosphate -> PPi + 4--cytidine5-diphospho-2-C-methyl-D-erythritol in the cytosol_0. CTP: 2-C-Methyl-D-erythritol 4-phosphate cytidylyltransferase (EC 2.7.7.60), encoded by Parageobacillus_toebii_MAG_02__testmultiplegenomes.RAST.CDS.1669.
- ATP + 4--cytidine5-diphospho-2-C-methyl-D-erythritol -> ADP + H+ + 2-phospho-4--cytidine5-diphospho-2-C-methyl-D-erythritol in the cytosol_0. ATP 4 Cytidine 5 diphospho 2 C methyl D erythritol 2 phosphotransferase (EC 2.7.1.148), encoded by Parageobacillus_toebii_MAG_02__testmultiplegenomes.RAST.CDS.787.
- 2-phospho-4--cytidine5-diphospho-2-C-methyl-D-erythritol <-> CMP + 2-C-methyl-D-erythritol2-4-cyclodiphosphate in the cytosol_0. 2 Phospho 4 cytidine 5 diphospho 2 C methyl D erythritol CMP lyase cyclizing (EC 4.6.1.12), encoded by Parageobacillus_toebii_MAG_02__testmultiplegenomes.RAST.CDS.1668.
- NADPH + H+ + 1-Hydroxy-2-methyl-2-butenyl 4-diphosphate -> H2O + NADP + Isopentenyldiphosphate in the cytosol_0. isopentenyl-diphosphate:NAD(P)+ oxidoreductase (EC 1.17.1.2), encoded by Parageobacillus_toebii_MAG_02__testmultiplegenomes.RAST.CDS.1441.
- 7 Isopentenyldiphosphate + trans,trans,cis-Geranylgeranyl diphosphate -> 7 PPi + Bactoprenyl diphosphate + 7 H+ in the cytosol_0. 2E 6E farnesyl diphosphate isopentenyl diphosphate cistransferase adding 8 isopentenyl units (EC 2.5.1.31), encoded by unknown gene.

Genes: Parageobacillus_toebii_MAG_02__testmultiplegenomes.RAST.CDS.2876, Parageobacillus_toebii_MAG_02__testmultiplegenomes.RAST.CDS.2053, Parageobacillus_toebii_MAG_02__testmultiplegenomes.RAST.CDS.1668, Parageobacillus_toebii_MAG_02__testmultiplegenomes.RAST.CDS.787, Parageobacillus_toebii_MAG_02__testmultiplegenomes.RAST.CDS.1441, Parageobacillus_toebii_MAG_02__testmultiplegenomes.RAST.CDS.1669, Parageobacillus_toebii_MAG_02__testmultiplegenomes.RAST.CDS.816, Parageobacillus_toebii_MAG_02__testmultiplegenomes.RAST.CDS.1891, Parageobacillus_toebii_MAG_02__testmultiplegenomes.RAST.CDS.2069, Parageobacillus_toebii_MAG_02__testmultiplegenomes.RAST.CDS.2071

Subsystem: Terpenoid backbone biosynthesis